AGORA2 Pseudomonas aeruginosa LCT PA102: Transport, extracellular
Organism: Pseudomonas aeruginosa LCT PA102
4 reactions and 2 genes.
Reactions are grouped by the subsystem they have in other AGORA2 strains.

1. N(alpha)-Benzyloxycarbonyl-L-leucine diffusion extracellular to periplasm
   N(alpha)-Benzyloxycarbonyl-L-leucine [extracellular] <-> N(alpha)-Benzyloxycarbonyl-L-leucine [periplasm]

2. Benzamide diffusion extracellular to periplasm
   Benzamide [extracellular] <-> Benzamide [periplasm]

3. NADH:flavorubredoxin oxidoreductase, EC 1.7.1.14
   H+ + NADH + 2 Nitric oxide -> H2O + Nitrous oxide + NAD+  (cytoplasm)
   Genes: W7O_RS0119360 or W7O_RS0119365

4. Toluene diffusion extracellular to periplasm
   Toluene [extracellular] <-> Toluene [periplasm]